Lactobacillus parabuchneri strain FAM21834 (Tjmoutinho/Lactobacillus): Ether lipid metabolism
Organism: Lentilactobacillus parabuchneri
4 reactions and 2 genes.
The model file names no subsystems; reactions are grouped by the subsystem or pathway that their identifiers have in BiGG, VMH, KEGG or MetaCyc, so a group may be only a fragment of its pathway.

reaction | equation | compartment | EC | gene rule | PMID
rxn07266_c: rxn07266 | CDPcholine + 1-Alkyl-2-acylglycerol ⇌ CMP + H+ + 1-Radyl-2-acyl-sn-glycero-3-phosphocholine | cytosol | 2.7.8.2 | 152331_._20_._peg_._1385 | -
rxn07261_c: rxn07261 | CMP + 2 H+ + Plasmenylethanolamine ⇌ CDPethanolamine + 1-Alkenyl-2-acylglycerol | cytosol | 2.7.8.1 | 152331_._20_._peg_._192 | -
rxn07100_c: CDPethanolamine:1-alkyl-2-acylglycerol ethanolaminephosphotransferase | CDPethanolamine + 1-Alkyl-2-acylglycerol ⇌ CMP + 2 H+ + 1-Alkyl-2-acylglycerophosphoethanolamine | cytosol | 2.7.8.1 | 152331_._20_._peg_._192 | -
rxn06652_c: CDP-choline:1-alkyl-2-acetylglycerol cholinephosphotransferase | CDPcholine + 1-Alkyl-2-acetyl-sn-glycerol ⇌ CMP + H+ + 2-Acetyl-1-alkyl-sn-glycero-3-phosphocholine | cytosol | 2.7.8.2 | 152331_._20_._peg_._1385 | -

Genes: 152331_._20_._peg_._1385, 152331_._20_._peg_._192